De Novo Triacylglycerol Biosynthesis TG(22:0/a-25:0/i-16:0) (SMP0106273, PW107314)

Organism: Rattus norvegicus
Category: Metabolic

Summary
A triglyceride (TG, triacylglycerol, TAG, or triacylglyceride) is an ester derived from glycerol and three fatty acids. Triglycerides are the main constituents of body fat in humans and other animals, as well as vegetable fat. They are also present in the blood to enable the bidirectional transference of adipose fat and blood glucose from the liver, and are a major component of human skin oils (Wikipedia). De novo biosynthesis of triglycerides is also known as the phosphatidic acid pathway, and it is mainly associated with the liver and adipose tissue. All membrane-localized enzymes are coloured dark green in the image. First, dihydroxyacetone phosphate (or glycerone phosphate) from glycolysis is used by the cytosolic enzyme glycerol-3-phosphate dehydrogenase [NAD(+)] to synthesize sn-glycerol 3-phosphate. Second, the mitochondrial outer membrane enzyme glycerol-3-phosphate acyltransferase esterifies an acyl-group to the sn-1 position of sn-glycerol 3-phosphate to form 1-acyl-sn-glycerol 3-phosphate (lysophosphatidic acid or LPA). The next three steps are localized to the endoplasmic reticulum membrane. The enzyme 1-acyl-sn-glycerol-3-phosphate acyltransferase converts LPA into phosphatidic acid (1,2-diacyl-sn-glycerol 3-phosphate) by esterifying an acyl-group to the sn-2 position of the glycerol backbone. Next, magnesium-dependent phosphatidate phosphatase catalyzes the conversion of phosphatidic acid into diacylglycerol. Last, the enzyme diacylglycerol O-acyltransferase synthesizes triacylglycerol from diacylglycerol and a fatty acyl-CoA.

Reactions and transport
1. NADH + Dihydroxyacetone phosphate + Hydrogen Ion => NAD + Glycerol 3-phosphate; catalyst: Glycerol-3-phosphate dehydrogenase [NAD(+)], cytoplasmic (Gpd1l)
2. Docosanoyl-CoA + Glycerol 3-phosphate => Coenzyme A + LPA(22:0/0:0); catalyst: Glycerol-3-phosphate acyltransferase 2, mitochondrial (Gpat2)
3. Transport: LPA(22:0/0:0) [Mitochondrial Outer Membrane] => LPA(22:0/0:0) [Endoplasmic Reticulum Membrane]
4. Anteisopentacosanoyl-CoA + LPA(22:0/0:0) => Coenzyme A + PA(22:0/a-25:0); catalyst: 1-acylglycerol-3-phosphate O-acyltransferase 1
5. Water + PA(22:0/a-25:0) => DG(22:0/a-25:0/0:0) + Phosphate; catalyst: Lipin 2
6. DG(22:0/a-25:0/0:0) + Isohexadecanoyl-CoA => Coenzyme A + TG(22:0/a-25:0/i-16:0); catalyst: Diacylglycerol O-acyltransferase (Dgat1)

Linked pathways
Glycolysis via Dihydroxyacetone phosphate

Proteins
Glycerol-3-phosphate dehydrogenase [NAD(+)] (Gpd1l, D3ZAP9); Glycerol-3-phosphate acyltransferase 2, mitochondrial (Gpat2, D3ZI76); 1-acylglycerol-3-phosphate O-acyltransferase 1; Lipin 2; Diacylglycerol O-acyltransferase 1 (Dgat1, Q9ERM3)

Metabolites
Anteisopentacosanoyl-CoA; Coenzyme A; DG(22:0/a-25:0/0:0); Dihydroxyacetone phosphate; Docosanoyl-CoA; Glycerol 3-phosphate; Hydrogen Ion; Isohexadecanoyl-CoA; LPA(22:0/0:0); NAD; NADH; PA(22:0/a-25:0); Phosphate; TG(22:0/a-25:0/i-16:0); Water